1598.1606 (emmamglass/ProbioticsAndWomensHealth): Aminobenzoate degradation
Organism: Limosilactobacillus reuteri
6 reactions and 8 genes.
The model file names no subsystems; reactions are grouped by the subsystem or pathway that their identifiers have in BiGG, VMH, KEGG or MetaCyc, so a group may be only a fragment of its pathway.
Identifiers like lre:Lreu_0866 are KEGG genes, often of other species, which seem to stand in for this genome's matching genes.

reaction | equation | compartment | EC | gene rule | PMID
rxn03869_c: Acylamide aminohydrolase | Benzamide + H2O -> Benzoate + NH3 | cytosol | 3.5.1.4 | lre:Lreu_0866 or lagg:B0E33_10030 or vei:Veis_0353 | -
rxn27618_c: 4-Nitrophenylphosphatase | 4-Nitrophenyl phosphate + H2O <-> PNP + Phosphate | cytosol | 3.1.3.1, 3.1.3.2, 3.1.3.41 | lrt:LRI_1353 or brs:S23_45840 | -
rxn01034_c: Benzoyl phosphate phosphohydrolase | Benzoyl phosphate + H2O -> Phosphate + H+ + Benzoate | cytosol | 3.6.1.7 | lru:HMPREF0538_20235 | -
rxn03969_c: vanillin:NAD oxidoreductase | Vanillin + H2O + NAD <-> Vanillate + NADH + 2 H+ | cytosol | 1.2.1.67 | pstg:E8M01_18255 | -
rxn31962_c: nitrosobenzene:NADP+ oxidoreductase | Nitrobenzol + NADPH + H+ <-> Nitrosobenzene + H2O + NADP | cytosol | 1.7.1.- | ag:AAK26512 | -
rxn32220_c: hydroxylaminobenzene:NADP+ oxidoreductase | NADPH + H+ + Nitrosobenzene <-> N-Hydroxyarylamine + NADP | cytosol | 1.7.1.- | ag:AAK26512 | -